One subsystem of EMBL GEMs Didymococcus colitermitum TAV2, a genome-scale metabolic model of Didymococcus colitermitum TAV2: 119 reactions and 45 genes.
The model file names no subsystems; reactions are grouped by the subsystem or pathway that their identifiers have in BiGG, VMH, KEGG or MetaCyc, so a group may be only a fragment of its pathway.

1. 1,4-alpha-D-glucan transport via ABC system (periplasm)
   ATP [cytosol] + H2O [cytosol] + 1,4-alpha-D-glucan [periplasm] -> 1,4-alpha-D-glucan [cytosol] + ADP [cytosol] + H+ [cytosol] + Phosphate [cytosol]
   Genes: WP_043588355.1 and WP_043588357.1 and WP_043588359.1 and WP_043588361.1

2. 2-Acyl-sn-glycero-3-phosphatidate (n-C12:0) transporter via facilitated diffusion (periplasm)
   2-dodecanoyl-sn-glycerol 3-phosphate [periplasm] -> 2-dodecanoyl-sn-glycerol 3-phosphate [cytosol]
   Genes: WP_043585745.1

3. 2-Acyl-sn-glycero-3-phosphatidate (n-C14:0) transporter via facilitated diffusion (periplasm)
   2-tetradecanoyl-sn-glycerol 3-phosphate [periplasm] -> 2-tetradecanoyl-sn-glycerol 3-phosphate [cytosol]
   Genes: WP_043585745.1

4. 2-Acyl-sn-glycero-3-phosphatidate (n-C14:1) transporter via facilitated diffusion (periplasm)
   2-tetradec-7-enoyl-sn-glycerol 3-phosphate [periplasm] -> 2-tetradec-7-enoyl-sn-glycerol 3-phosphate [cytosol]
   Genes: WP_043585745.1

5. 2-Acyl-sn-glycero-3-phosphatidate (n-C16:0) transporter via facilitated diffusion (periplasm)
   2-hexadecanoyl-sn-glycerol 3-phosphate [periplasm] -> 2-hexadecanoyl-sn-glycerol 3-phosphate [cytosol]
   Genes: WP_043585745.1

6. 2-Acyl-sn-glycero-3-phosphatidate (n-C16:1) transporter via facilitated diffusion (periplasm)
   2-hexadec-9-enoyl-sn-glycerol 3-phosphate [periplasm] -> 2-hexadec-9-enoyl-sn-glycerol 3-phosphate [cytosol]
   Genes: WP_043585745.1

7. 2-Acyl-sn-glycero-3-phosphatidate (n-C18:0) transporter via facilitated diffusion (periplasm)
   2-octadecanoyl-sn-glycerol 3-phosphate [periplasm] -> 2-octadecanoyl-sn-glycerol 3-phosphate [cytosol]
   Genes: WP_043585745.1

8. 2-Acyl-sn-glycero-3-phosphatidate (n-C18:1) transporter via facilitated diffusion (periplasm)
   2-octadec-11-enoyl-sn-glycerol 3-phosphate [periplasm] -> 2-octadec-11-enoyl-sn-glycerol 3-phosphate [cytosol]
   Genes: WP_043585745.1

9. 2-Acyl-sn-glycero-3-phosphoethanolamine (n-C12:0) transporter via facilitated diffusion (periplasm)
   2-Acyl-sn-glycero-3-phosphoethanolamine (n-C12:0) [periplasm] -> 2-Acyl-sn-glycero-3-phosphoethanolamine (n-C12:0) [cytosol]
   Genes: WP_043585745.1

10. 2-Acyl-sn-glycero-3-phosphoethanolamine (n-C14:0) transporter via facilitated diffusion (periplasm)
   2-Acyl-sn-glycero-3-phosphoethanolamine (n-C14:0) [periplasm] -> 2-Acyl-sn-glycero-3-phosphoethanolamine (n-C14:0) [cytosol]
   Genes: WP_043585745.1

11. 2-Acyl-sn-glycero-3-phosphoethanolamine (n-C14:1) transporter via facilitated diffusion (periplasm)
   2-Acyl-sn-glycero-3-phosphoethanolamine (n-C14:1) [periplasm] -> 2-Acyl-sn-glycero-3-phosphoethanolamine (n-C14:1) [cytosol]
   Genes: WP_043585745.1

12. 2-Acyl-sn-glycero-3-phosphoethanolamine (n-C16:0) transporter via facilitated diffusion (periplasm)
   2-Acyl-sn-glycero-3-phosphoethanolamine (n-C16:0) [periplasm] -> 2-Acyl-sn-glycero-3-phosphoethanolamine (n-C16:0) [cytosol]
   Genes: WP_043585745.1

13. 2-Acyl-sn-glycero-3-phosphoethanolamine (n-C16:1) transporter via facilitated diffusion (periplasm)
   2-Acyl-sn-glycero-3-phosphoethanolamine (n-C16:1) [periplasm] -> 2-Acyl-sn-glycero-3-phosphoethanolamine (n-C16:1) [cytosol]
   Genes: WP_043585745.1

14. 2-Acyl-sn-glycero-3-phosphoethanolamine (n-C18:0) transporter via facilitated diffusion (periplasm)
   2-Acyl-sn-glycero-3-phosphoethanolamine (n-C18:0) [periplasm] -> 2-Acyl-sn-glycero-3-phosphoethanolamine (n-C18:0) [cytosol]
   Genes: WP_043585745.1

15. 2-Acyl-sn-glycero-3-phosphoethanolamine (n-C18:1) transporter via facilitated diffusion (periplasm)
   2-Acyl-sn-glycero-3-phosphoethanolamine (n-C18:1) [periplasm] -> 2-Acyl-sn-glycero-3-phosphoethanolamine (n-C18:1) [cytosol]
   Genes: WP_043585745.1

16. 2-Acyl-sn-glycero-3-phosphoglycerol (n-C12:0) transporter via facilitated diffusion (periplasm)
   2-Acyl-sn-glycero-3-phosphoglycerol (n-C12:0) [periplasm] -> 2-Acyl-sn-glycero-3-phosphoglycerol (n-C12:0) [cytosol]
   Genes: WP_043585745.1

17. 2-Acyl-sn-glycero-3-phosphoglycerol (n-C14:0) transporter via facilitated diffusion (periplasm)
   2-Acyl-sn-glycero-3-phosphoglycerol (n-C14:0) [periplasm] -> 2-Acyl-sn-glycero-3-phosphoglycerol (n-C14:0) [cytosol]
   Genes: WP_043585745.1

18. 2-Acyl-sn-glycero-3-phosphoglycerol (n-C14:1) transporter via facilitated diffusion (periplasm)
   2-Acyl-sn-glycero-3-phosphoglycerol (n-C14:1) [periplasm] -> 2-Acyl-sn-glycero-3-phosphoglycerol (n-C14:1) [cytosol]
   Genes: WP_043585745.1

19. 2-Acyl-sn-glycero-3-phosphoglycerol (n-C16:0) transporter via facilitated diffusion (periplasm)
   2-Acyl-sn-glycero-3-phosphoglycerol (n-C16:0) [periplasm] -> 2-Acyl-sn-glycero-3-phosphoglycerol (n-C16:0) [cytosol]
   Genes: WP_043585745.1

20. 2-Acyl-sn-glycero-3-phosphoglycerol (n-C16:1) transporter via facilitated diffusion (periplasm)
   2-Acyl-sn-glycero-3-phosphoglycerol (n-C16:1) [periplasm] -> 2-Acyl-sn-glycero-3-phosphoglycerol (n-C16:1) [cytosol]
   Genes: WP_043585745.1

21. 2-Acyl-sn-glycero-3-phosphoglycerol (n-C18:0) transporter via facilitated diffusion (periplasm)
   2-Acyl-sn-glycero-3-phosphoglycerol (n-C18:0) [periplasm] -> 2-Acyl-sn-glycero-3-phosphoglycerol (n-C18:0) [cytosol]
   Genes: WP_043585745.1

22. 2-Acyl-sn-glycero-3-phosphoglycerol (n-C18:1) transporter via facilitated diffusion (periplasm)
   2-Acyl-sn-glycero-3-phosphoglycerol (n-C18:1) [periplasm] -> 2-Acyl-sn-glycero-3-phosphoglycerol (n-C18:1) [cytosol]
   Genes: WP_043585745.1

23. 2DHGLCNkt tpp
   H+ [periplasm] + 2-Dehydro-D-gluconate [periplasm] -> H+ [cytosol] + 2-Dehydro-D-gluconate [cytosol]

24. 3,4DHBZ1t LPAREN pp RPAREN
   H+ [periplasm] + 3,4-Dihydroxybenzoate [periplasm] <-> H+ [cytosol] + 3,4-Dihydroxybenzoate [cytosol]

25. 4 hydroxyphenylacetate transport in via proton symport periplasm
   H+ [periplasm] + 4-Hydroxyphenylacetate [periplasm] -> H+ [cytosol] + 4-Hydroxyphenylacetate [cytosol]
   Genes: WP_043589845.1

26. 5-Dehydro-D-gluconate transport via proton symport, reversible (periplasm)
   5-Dehydro-D-gluconate [periplasm] + H+ [periplasm] <-> 5-Dehydro-D-gluconate [cytosol] + H+ [cytosol]

27. N-acetylneuraminate proton symport (periplasm)
   N-Acetylneuraminate [periplasm] + H+ [periplasm] -> N-Acetylneuraminate [cytosol] + H+ [cytosol]
   Genes: WP_043584985.1

28. Adenine transport via proton symport (reversible) (periplasm)
   Adenine [periplasm] + H+ [periplasm] <-> Adenine [cytosol] + H+ [cytosol]
   Genes: WP_043586841.1

29. D-alanyl-D-alanine (DalaDala) transport via ABC system (periplasm)
   ATP [cytosol] + H2O [cytosol] + D-Alanyl-D-alanine [periplasm] -> ADP [cytosol] + D-Alanyl-D-alanine [cytosol] + H+ [cytosol] + Phosphate [cytosol]

30. L-arginine transport via ABC system (periplasm), EC 3.6.3.21
   ATP [cytosol] + H2O [cytosol] + L-Arginine [periplasm] -> ADP [cytosol] + L-Arginine [cytosol] + H+ [cytosol] + Phosphate [cytosol]
   Genes: WP_043585210.1 and WP_043585212.1

31. Arginine/agmatine antiport (periplasm)
   Agmatine [cytosol] + L-Arginine [periplasm] <-> L-Arginine [cytosol] + Agmatine [periplasm]

32. L-asparagine transport via ABC system (periplasm)
   ATP [cytosol] + H2O [cytosol] + L-Asparagine [periplasm] -> ADP [cytosol] + L-Asparagine [cytosol] + H+ [cytosol] + Phosphate [cytosol]

33. Arsenite transporter via sodium antiport (periplasm)
   Arsenite [cytosol] + Sodium [periplasm] -> Sodium [cytosol] + Arsenite [periplasm]
   Genes: WP_081721721.1

34. Arsenite efflux via ATP hydrolysis (periplasm), EC 3.6.3.16
   Arsenite [cytosol] + ATP [cytosol] + H2O [cytosol] -> ADP [cytosol] + H+ [cytosol] + Phosphate [cytosol] + Arsenite [periplasm]
   Genes: WP_043586230.1

35. L-aspartate transport in via proton symport (periplasm)
   L-Aspartate [periplasm] + H+ [periplasm] -> L-Aspartate [cytosol] + H+ [cytosol]
   Genes: WP_052361489.1

36. Cobalt transport out via proton antiporter (periplasm)
   Co2+ [cytosol] + H+ [periplasm] + Potassium [periplasm] -> H+ [cytosol] + Potassium [cytosol] + Co2+ [periplasm]
   Genes: WP_043587715.1 and WP_052362315.1 and WP_081722146.1 and WP_088179315.1

37. L-carnitine outward transport (H+ antiport)
   L-Carnitine [periplasm] + H+ [periplasm] <-> L-Carnitine [cytosol] + H+ [cytosol]
   Genes: WP_081721939.1

38. Chromate transport via ABC system (periplasm)
   ATP [cytosol] + H2O [cytosol] + Chromate [periplasm] -> ADP [cytosol] + H+ [cytosol] + Phosphate [cytosol] + Chromate [cytosol]
   Genes: WP_043588891.1 and WP_043588892.1 and WP_043588893.1 and WP_043588895.1

39. Copper transport via ABC system (periplasm), EC 3.6.3.4
   ATP [cytosol] + H2O [cytosol] + Cu2+ [periplasm] -> ADP [cytosol] + Cu2+ [cytosol] + H+ [cytosol] + Phosphate [cytosol]
   Genes: WP_043582571.1

40. L-cysteine uptake via ABC system (periplasm), EC 3.6.3.21
   ATP [cytosol] + H2O [cytosol] + L-Cysteine [periplasm] -> ADP [cytosol] + L-Cysteine [cytosol] + H+ [cytosol] + Phosphate [cytosol]
   Genes: WP_043585208.1 and WP_043585210.1 and WP_043585212.1

41. D-arabinose transport via proton antiport (periplasm)
   H+ [periplasm] + D Arabinose [cytosol] -> H+ [cytosol] + D Arabinose [periplasm]
   Genes: WP_043582342.1

42. Formaldehyde transport via diffusion (periplasm)
   Formaldehyde [periplasm] <-> Formaldehyde [cytosol]
   Genes: none (spontaneous)

43. Sn-glycerol-3-phosphoethanolamine transport via ABC system (periplasm)
   ATP [cytosol] + H2O [cytosol] + Sn-Glycero-3-phosphoethanolamine [periplasm] -> ADP [cytosol] + Sn-Glycero-3-phosphoethanolamine [cytosol] + H+ [cytosol] + Phosphate [cytosol]

44. Sn-glycerol-3-phosphoglycerol transport via ABC system (periplasm)
   ATP [cytosol] + H2O [cytosol] + Glycerophosphoglycerol [periplasm] -> ADP [cytosol] + Glycerophosphoglycerol [cytosol] + H+ [cytosol] + Phosphate [cytosol]

45. L-galactonate transport via proton symport (periplasm)
   L-Galactonate [periplasm] + H+ [periplasm] -> L-Galactonate [cytosol] + H+ [cytosol]

46. D-galacturonate transport via proton symport, reversible (periplasm)
   D-Galacturonate [periplasm] + H+ [periplasm] <-> D-Galacturonate [cytosol] + H+ [cytosol]
   Genes: WP_043585988.1

47. D-gluconate transport via proton symport, reversible (periplasm)
   D-Gluconate [periplasm] + H+ [periplasm] <-> D-Gluconate [cytosol] + H+ [cytosol]

48. D-glucuronate transport via proton symport, reversible (periplasm)
   D-Glucuronate [periplasm] + H+ [periplasm] <-> D-Glucuronate [cytosol] + H+ [cytosol]
   Genes: WP_043585988.1

49. L-glutamate transport via proton symport, reversible (periplasm)
   L-Glutamate [periplasm] + H+ [periplasm] <-> L-Glutamate [cytosol] + H+ [cytosol]
   Genes: WP_052361489.1

50. Glycerol-3-phosphate : phosphate antiporter (periplasm)
   Phosphate [cytosol] + Glycerol 3-phosphate [periplasm] -> Glycerol 3-phosphate [cytosol] + Phosphate [periplasm]

51. Glycerol transport via channel (periplasm)
   Glycerol [cytosol] <-> Glycerol [periplasm]
   Genes: none (spontaneous)

52. H2O transport via diffusion (periplasm)
   H2O [periplasm] <-> H2O [cytosol]
   Genes: none (spontaneous)

53. L-histidine transport via ABC system (periplasm), EC 3.6.3.21
   ATP [cytosol] + H2O [cytosol] + L-Histidine [periplasm] -> ADP [cytosol] + H+ [cytosol] + L-Histidine [cytosol] + Phosphate [cytosol]
   Genes: WP_043585210.1 and WP_043585212.1

54. L-histidine reversible transport via proton symport (periplasm)
   H+ [periplasm] + L-Histidine [periplasm] <-> H+ [cytosol] + L-Histidine [cytosol]
   Genes: WP_043587644.1

55. L-homoserineserine efflux via proton symport
   L-Homoserine [cytosol] + H+ [periplasm] -> H+ [cytosol] + L-Homoserine [periplasm]
   Genes: WP_043589402.1

56. Na+/myo-inositol symporter (periplasm)
   Myo-Inositol [periplasm] + Sodium [periplasm] -> Myo-Inositol [cytosol] + Sodium [cytosol]
   Genes: WP_043587960.1

57. KDO(2)-lipid IV A transport via ABC system (periplasm)
   ATP [cytosol] + H2O [cytosol] + KDO(2)-lipid IV(A) [cytosol] -> ADP [cytosol] + H+ [cytosol] + Phosphate [cytosol] + KDO(2)-lipid IV(A) [periplasm]
   Genes: WP_043584478.1 or WP_052361767.1

58. L-lysine transport via ABC system (periplasm), EC 3.6.3.21
   ATP [cytosol] + H2O [cytosol] + L-Lysine [periplasm] -> ADP [cytosol] + H+ [cytosol] + L-Lysine [cytosol] + Phosphate [cytosol]
   Genes: WP_043585210.1 and WP_043585212.1

59. L-Lyxose transport via proton symport (periplasm)
   H+ [periplasm] + L-Lyxose [periplasm] -> H+ [cytosol] + L-Lyxose [cytosol]

60. Maltose transport via ABC system (periplasm), EC 3.6.3.19
   ATP [cytosol] + H2O [cytosol] + Maltose [periplasm] -> ADP [cytosol] + H+ [cytosol] + Maltose [cytosol] + Phosphate [cytosol]
   Genes: WP_043588355.1 and WP_043588357.1 and WP_043588359.1 and WP_043588361.1

61. Maltohexaose transport via ABC system (periplasm)
   ATP [cytosol] + H2O [cytosol] + Maltohexaose [periplasm] -> ADP [cytosol] + H+ [cytosol] + Maltohexaose [cytosol] + Phosphate [cytosol]
   Genes: WP_043588355.1 and WP_043588357.1 and WP_043588359.1 and WP_043588361.1

62. Maltopentaose transport via ABC system (periplasm)
   ATP [cytosol] + H2O [cytosol] + Maltopentaose [periplasm] -> ADP [cytosol] + H+ [cytosol] + Maltopentaose [cytosol] + Phosphate [cytosol]
   Genes: WP_043588355.1 and WP_043588357.1 and WP_043588359.1 and WP_043588361.1

63. Maltotriose transport via ABC system (periplasm), EC 3.6.3
   ATP [cytosol] + H2O [cytosol] + Maltotriose [periplasm] -> ADP [cytosol] + H+ [cytosol] + Maltotriose [cytosol] + Phosphate [cytosol]
   Genes: WP_043588355.1 and WP_043588357.1 and WP_043588359.1 and WP_043588361.1

64. Maltotetraose transport via ABC system (periplasm), EC 3.6.3
   ATP [cytosol] + H2O [cytosol] + Maltotetraose [periplasm] -> ADP [cytosol] + H+ [cytosol] + Maltotetraose [cytosol] + Phosphate [cytosol]
   Genes: WP_043588355.1 and WP_043588357.1 and WP_043588359.1 and WP_043588361.1

65. Nitrogen exchange, diffusion (periplasm)
   Nitrogen [periplasm] <-> Nitrogen [cytosol]

66. Nickel transport out via antiport (periplasm)
   Nickel [cytosol] + H+ [periplasm] + Potassium [periplasm] -> H+ [cytosol] + Potassium [cytosol] + Nickel [periplasm]
   Genes: WP_043587715.1 and WP_052362315.1 and WP_081722146.1 and WP_088179315.1

67. Oxaloacetate transport via proton symport 2 H  periplasm
   2 H+ [periplasm] + Oxaloacetate [periplasm] -> 2 H+ [cytosol] + Oxaloacetate [cytosol]
   Genes: WP_043589402.1

68. Phosphatidate transport via ABC system (n-C12:0, periplasm)
   ATP [cytosol] + H2O [cytosol] + 1,2-didodecanoyl-sn-glycerol 3-phosphate [cytosol] -> ADP [cytosol] + H+ [cytosol] + Phosphate [cytosol] + 1,2-didodecanoyl-sn-glycerol 3-phosphate [periplasm]
   Genes: WP_043584478.1 or WP_043589734.1 or WP_052361767.1

69. Phosphatidate transport via ABC system (n-C14:0, periplasm)
   ATP [cytosol] + H2O [cytosol] + 1,2-ditetradecanoyl-sn-glycerol 3-phosphate [cytosol] -> ADP [cytosol] + H+ [cytosol] + Phosphate [cytosol] + 1,2-ditetradecanoyl-sn-glycerol 3-phosphate [periplasm]
   Genes: WP_043584478.1 or WP_043589734.1 or WP_052361767.1

70. Phosphatidate transport via ABC system (n-C14:1, periplasm)
   ATP [cytosol] + H2O [cytosol] + 1,2-ditetradec-7-enoyl-sn-glycerol 3-phosphate [cytosol] -> ADP [cytosol] + H+ [cytosol] + Phosphate [cytosol] + 1,2-ditetradec-7-enoyl-sn-glycerol 3-phosphate [periplasm]
   Genes: WP_043584478.1 or WP_043589734.1 or WP_052361767.1

71. Phosphatidate transport via ABC system (n-C16:0, periplasm)
   ATP [cytosol] + H2O [cytosol] + 1,2-dihexadecanoyl-sn-glycerol 3-phosphate [cytosol] -> ADP [cytosol] + H+ [cytosol] + Phosphate [cytosol] + 1,2-dihexadecanoyl-sn-glycerol 3-phosphate [periplasm]
   Genes: WP_043584478.1 or WP_043589734.1 or WP_052361767.1

72. Phosphatidate transport via ABC system (n-C16:1, periplasm)
   ATP [cytosol] + H2O [cytosol] + 1,2-dihexadec-9-enoyl-sn-glycerol 3-phosphate [cytosol] -> ADP [cytosol] + H+ [cytosol] + Phosphate [cytosol] + 1,2-dihexadec-9-enoyl-sn-glycerol 3-phosphate [periplasm]
   Genes: WP_043584478.1 or WP_043589734.1 or WP_052361767.1

73. Phosphatidate transport via ABC system (n-C18:0, periplasm)
   ATP [cytosol] + H2O [cytosol] + 1,2-dioctadecanoyl-sn-glycerol 3-phosphate [cytosol] -> ADP [cytosol] + H+ [cytosol] + Phosphate [cytosol] + 1,2-dioctadecanoyl-sn-glycerol 3-phosphate [periplasm]
   Genes: WP_043584478.1 or WP_043589734.1 or WP_052361767.1

74. Phosphatidate transport via ABC system (n-C18:1, periplasm)
   ATP [cytosol] + H2O [cytosol] + 1,2-dioctadec-11-enoyl-sn-glycerol 3-phosphate [cytosol] -> ADP [cytosol] + H+ [cytosol] + Phosphate [cytosol] + 1,2-dioctadec-11-enoyl-sn-glycerol 3-phosphate [periplasm]
   Genes: WP_043584478.1 or WP_043589734.1 or WP_052361767.1

75. Phosphatidylethanolamine transport via ABC system (n-C12:0, periplasm)
   ATP [cytosol] + H2O [cytosol] + Phosphatidylethanolamine (didodecanoyl, n-C12:0) [cytosol] -> ADP [cytosol] + H+ [cytosol] + Phosphate [cytosol] + Phosphatidylethanolamine (didodecanoyl, n-C12:0) [periplasm]
   Genes: WP_043584478.1 or WP_043589734.1 or WP_052361767.1

76. Phosphatidylethanolamine transport via ABC system (n-C14:0, periplasm)
   ATP [cytosol] + H2O [cytosol] + Phosphatidylethanolamine (ditetradecanoyl, n-C14:0) [cytosol] -> ADP [cytosol] + H+ [cytosol] + Phosphate [cytosol] + Phosphatidylethanolamine (ditetradecanoyl, n-C14:0) [periplasm]
   Genes: WP_043584478.1 or WP_043589734.1 or WP_052361767.1

77. Phosphatidylethanolamine transport via ABC system (n-C14:1, periplasm)
   ATP [cytosol] + H2O [cytosol] + Phosphatidylethanolamine (ditetradec-7-enoyl, n-C14:1) [cytosol] -> ADP [cytosol] + H+ [cytosol] + Phosphate [cytosol] + Phosphatidylethanolamine (ditetradec-7-enoyl, n-C14:1) [periplasm]
   Genes: WP_043584478.1 or WP_043589734.1 or WP_052361767.1

78. Phosphatidylethanolamine transport via ABC system (n-C16:0, periplasm)
   ATP [cytosol] + H2O [cytosol] + Phosphatidylethanolamine (dihexadecanoyl, n-C16:0) [cytosol] -> ADP [cytosol] + H+ [cytosol] + Phosphate [cytosol] + Phosphatidylethanolamine (dihexadecanoyl, n-C16:0) [periplasm]
   Genes: WP_043584478.1 or WP_043589734.1 or WP_052361767.1

79. Phosphatidylethanolamine transport via ABC system (n-C16:1, periplasm)
   ATP [cytosol] + H2O [cytosol] + Phosphatidylethanolamine (dihexadec-9enoyl, n-C16:1) [cytosol] -> ADP [cytosol] + H+ [cytosol] + Phosphate [cytosol] + Phosphatidylethanolamine (dihexadec-9enoyl, n-C16:1) [periplasm]
   Genes: WP_043584478.1 or WP_043589734.1 or WP_052361767.1

80. Phosphatidylethanolamine transport via ABC system (n-C18:0, periplasm)
   ATP [cytosol] + H2O [cytosol] + Phosphatidylethanolamine (dioctadecanoyl, n-C18:0) [cytosol] -> ADP [cytosol] + H+ [cytosol] + Phosphate [cytosol] + Phosphatidylethanolamine (dioctadecanoyl, n-C18:0) [periplasm]
   Genes: WP_043584478.1 or WP_043589734.1 or WP_052361767.1

81. Phosphatidylethanolamine transport via ABC system (n-C18:1, periplasm)
   ATP [cytosol] + H2O [cytosol] + Phosphatidylethanolamine (dioctadec-11-enoyl, n-C18:1) [cytosol] -> ADP [cytosol] + H+ [cytosol] + Phosphate [cytosol] + Phosphatidylethanolamine (dioctadec-11-enoyl, n-C18:1) [periplasm]
   Genes: WP_043584478.1 or WP_043589734.1 or WP_052361767.1

82. Phosphatidylglycerol transport via ABC system (n-C12:0, periplasm)
   ATP [cytosol] + H2O [cytosol] + Phosphatidylglycerol (didodecanoyl, n-C12:0) [cytosol] -> ADP [cytosol] + H+ [cytosol] + Phosphate [cytosol] + Phosphatidylglycerol (didodecanoyl, n-C12:0) [periplasm]
   Genes: WP_043584478.1 or WP_043589734.1 or WP_052361767.1

83. Phosphatidylglycerol transport via ABC system (n-C14:0, periplasm)
   ATP [cytosol] + H2O [cytosol] + Phosphatidylglycerol (ditetradecanoyl, n-C14:0) [cytosol] -> ADP [cytosol] + H+ [cytosol] + Phosphate [cytosol] + Phosphatidylglycerol (ditetradecanoyl, n-C14:0) [periplasm]
   Genes: WP_043584478.1 or WP_043589734.1 or WP_052361767.1

84. Phosphatidylglycerol transport via ABC system (n-C14:1, periplasm)
   ATP [cytosol] + H2O [cytosol] + Phosphatidylglycerol (ditetradec-7-enoyl, n-C14:1) [cytosol] -> ADP [cytosol] + H+ [cytosol] + Phosphate [cytosol] + Phosphatidylglycerol (ditetradec-7-enoyl, n-C14:1) [periplasm]
   Genes: WP_043584478.1 or WP_043589734.1 or WP_052361767.1

85. Phosphatidylglycerol transport via ABC system (n-C16:0, periplasm)
   ATP [cytosol] + H2O [cytosol] + Phosphatidylglycerol (dihexadecanoyl, n-C16:0) [cytosol] -> ADP [cytosol] + H+ [cytosol] + Phosphate [cytosol] + Phosphatidylglycerol (dihexadecanoyl, n-C16:0) [periplasm]
   Genes: WP_043584478.1 or WP_043589734.1 or WP_052361767.1

86. Phosphatidylglycerol transport via ABC system (n-C16:1, periplasm)
   ATP [cytosol] + H2O [cytosol] + Phosphatidylglycerol (dihexadec-9-enoyl, n-C16:1) [cytosol] -> ADP [cytosol] + H+ [cytosol] + Phosphate [cytosol] + Phosphatidylglycerol (dihexadec-9-enoyl, n-C16:1) [periplasm]
   Genes: WP_043584478.1 or WP_043589734.1 or WP_052361767.1

87. Phosphatidylglycerol transport via ABC system (n-C18:0, periplasm)
   ATP [cytosol] + H2O [cytosol] + Phosphatidylglycerol (dioctadecanoyl, n-C18:0) [cytosol] -> ADP [cytosol] + H+ [cytosol] + Phosphate [cytosol] + Phosphatidylglycerol (dioctadecanoyl, n-C18:0) [periplasm]
   Genes: WP_043584478.1 or WP_043589734.1 or WP_052361767.1

88. Phosphatidylglycerol transport via ABC system (n-C18:1, periplasm)
   ATP [cytosol] + H2O [cytosol] + Phosphatidylglycerol (dioctadec-11-enoyl, n-C18:1) [cytosol] -> ADP [cytosol] + H+ [cytosol] + Phosphate [cytosol] + Phosphatidylglycerol (dioctadec-11-enoyl, n-C18:1) [periplasm]
   Genes: WP_043584478.1 or WP_043589734.1 or WP_052361767.1

89. Phosphatidylglycerophosphate transport via ABC system (n-C12:0, periplasm)
   ATP [cytosol] + H2O [cytosol] + Phosphatidylglycerophosphate (didodecanoyl, n-C12:0) [cytosol] -> ADP [cytosol] + H+ [cytosol] + Phosphate [cytosol] + Phosphatidylglycerophosphate (didodecanoyl, n-C12:0) [periplasm]
   Genes: WP_043584478.1 or WP_043589734.1 or WP_052361767.1

90. Phosphatidylglycerophosphate transport via ABC system (n-C14:0, periplasm)
   ATP [cytosol] + H2O [cytosol] + Phosphatidylglycerophosphate (ditetradecanoyl, n-C14:0) [cytosol] -> ADP [cytosol] + H+ [cytosol] + Phosphate [cytosol] + Phosphatidylglycerophosphate (ditetradecanoyl, n-C14:0) [periplasm]
   Genes: WP_043584478.1 or WP_043589734.1 or WP_052361767.1

91. Phosphatidylglycerophosphate transport via ABC system (n-C14:1, periplasm)
   ATP [cytosol] + H2O [cytosol] + Phosphatidylglycerophosphate (ditetradec-7-enoyl, n-C14:1) [cytosol] -> ADP [cytosol] + H+ [cytosol] + Phosphate [cytosol] + Phosphatidylglycerophosphate (ditetradec-7-enoyl, n-C14:1) [periplasm]
   Genes: WP_043584478.1 or WP_043589734.1 or WP_052361767.1

92. Phosphatidylglycerophosphate transport via ABC system (n-C16:0, periplasm)
   ATP [cytosol] + H2O [cytosol] + Phosphatidylglycerophosphate (dihexadecanoyl, n-C16:0) [cytosol] -> ADP [cytosol] + H+ [cytosol] + Phosphate [cytosol] + Phosphatidylglycerophosphate (dihexadecanoyl, n-C16:0) [periplasm]
   Genes: WP_043584478.1 or WP_043589734.1 or WP_052361767.1

93. Phosphatidylglycerophosphate transport via ABC system (n-C16:1, periplasm)
   ATP [cytosol] + H2O [cytosol] + Phosphatidylglycerophosphate (dihexadec-9-enoyl, n-C16:1) [cytosol] -> ADP [cytosol] + H+ [cytosol] + Phosphate [cytosol] + Phosphatidylglycerophosphate (dihexadec-9-enoyl, n-C16:1) [periplasm]
   Genes: WP_043584478.1 or WP_043589734.1 or WP_052361767.1

94. Phosphatidylglycerophosphate transport via ABC system (n-C18:0, periplasm)
   ATP [cytosol] + H2O [cytosol] + Phosphatidylglycerophosphate (dioctadecanoyl, n-C18:0) [cytosol] -> ADP [cytosol] + H+ [cytosol] + Phosphate [cytosol] + Phosphatidylglycerophosphate (dioctadecanoyl, n-C18:0) [periplasm]
   Genes: WP_043584478.1 or WP_043589734.1 or WP_052361767.1

95. Phosphatidylglycerophosphate transport via ABC system (n-C18:1, periplasm)
   ATP [cytosol] + H2O [cytosol] + Phosphatidylglycerophosphate (dioctadec-11-enoyl, n-C18:1) [cytosol] -> ADP [cytosol] + H+ [cytosol] + Phosphate [cytosol] + Phosphatidylglycerophosphate (dioctadec-11-enoyl, n-C18:1) [periplasm]
   Genes: WP_043584478.1 or WP_043589734.1 or WP_052361767.1

96. L-phenylalanine reversible transport via proton symport (periplasm)
   H+ [periplasm] + L-Phenylalanine [periplasm] <-> H+ [cytosol] + L-Phenylalanine [cytosol]
   Genes: WP_043587644.1

97. Inorganic diphosphatase (one proton translocation) (periplasm), EC 3.6.1.1
   H2O [cytosol] + Diphosphate [cytosol] -> 2 Phosphate [cytosol] + H+ [periplasm]
   Genes: WP_043582433.1

98. Propanal transport via channel (periplasm)
   Propanal [cytosol] <-> Propanal [periplasm]

99. L-proline reversible transport via proton symport (periplasm)
   H+ [periplasm] + L-Proline [periplasm] <-> H+ [cytosol] + L-Proline [cytosol]
   Genes: WP_081721939.1

100. Putrescine transport via ABC system (periplasm), EC 3.6.3.31
   ATP [cytosol] + H2O [cytosol] + Putrescine [periplasm] -> ADP [cytosol] + H+ [cytosol] + Phosphate [cytosol] + Putrescine [cytosol]
   Genes: WP_081722157.1 or (WP_043585862.1 and WP_043586471.1 and WP_043589854.1 and WP_081721996.1)

101. Sulfite transport via ABC system (periplasm)
   ATP [cytosol] + H2O [cytosol] + Sulfite [periplasm] -> ADP [cytosol] + H+ [cytosol] + Phosphate [cytosol] + Sulfite [cytosol]
   Genes: WP_043588891.1 and WP_043588892.1 and WP_043588893.1 and WP_043588895.1

102. D Tartrate facilitated transport periplasm
   D-tartrate [periplasm] <-> D-tartrate [cytosol]

103. L-tryptophan reversible transport via proton symport (periplasm)
   H+ [periplasm] + L-Tryptophan [periplasm] <-> H+ [cytosol] + L-Tryptophan [cytosol]
   Genes: WP_043587644.1

104. L-tyrosine reversible transport via proton symport (periplasm)
   H+ [periplasm] + L-Tyrosine [periplasm] <-> H+ [cytosol] + L-Tyrosine [cytosol]
   Genes: WP_043587644.1

105. Zinc transport out via antiport (periplasm)
   Zinc [cytosol] + H+ [periplasm] + Potassium [periplasm] -> H+ [cytosol] + Potassium [cytosol] + Zinc [periplasm]
   Genes: WP_043587715.1 and WP_052362315.1 and WP_081722146.1 and WP_088179315.1

106. Arsenate reversible transport via symport (periplasm)
   H+ [periplasm] + Arsenate [periplasm] <-> Arsenate [cytosol] + H+ [cytosol]
   Genes: WP_043588924.1

107. Arsenate transporter via sodium antiport (periplasm)
   Arsenate [cytosol] + Sodium [periplasm] -> Sodium [cytosol] + Arsenate [periplasm]
   Genes: WP_081721721.1

108. D-carnitine outward transport (H+ antiport)
   D-Carnitine [periplasm] + H+ [periplasm] <-> D-Carnitine [cytosol] + H+ [cytosol]
   Genes: WP_081721939.1

109. L-carnitine/D-carnitine antiporter (periplasm)
   D-Carnitine [cytosol] + L-Carnitine [periplasm] -> L-Carnitine [cytosol] + D-Carnitine [periplasm]

110. Iron (II) transport via ABC system (GTP) (periplasm)
   GTP [cytosol] + H2O [cytosol] + Fe2+ [periplasm] -> Fe2+ [cytosol] + GDP [cytosol] + H+ [cytosol] + Phosphate [cytosol]

111. Iron(II) transport out via antiport (periplasm)
   Fe2+ [cytosol] + H+ [periplasm] + Potassium [periplasm] -> H+ [cytosol] + Potassium [cytosol] + Fe2+ [periplasm]
   Genes: WP_043587715.1 and WP_052362315.1 and WP_081722146.1 and WP_088179315.1

112. Indole transport via proton symport, irreversible (periplasm)
   H+ [cytosol] + Indole [cytosol] -> H+ [periplasm] + Indole [periplasm]
   Genes: WP_081721877.1 or (WP_043584236.1 and WP_081721877.1) or (WP_043584236.1 and WP_043589309.1 and WP_081721877.1)

113. Indole transport via proton symport, reversible (periplasm)
   H+ [periplasm] + Indole [periplasm] <-> H+ [cytosol] + Indole [cytosol]

114. Melibiose transport in via symport (periplasm)
   H+ [periplasm] + Melibiose [periplasm] -> H+ [cytosol] + Melibiose [cytosol]
   Genes: WP_043582157.1 or WP_043582792.1

115. Melibiose transport in via antiport (periplasm)
   Melibiose [cytosol] + H+ [periplasm] -> H+ [cytosol] + Melibiose [periplasm]

116. Spermidine transport via ABC system (periplasm), EC 3.6.3.31
   ATP [cytosol] + H2O [cytosol] + Spermidine [periplasm] -> ADP [cytosol] + H+ [cytosol] + Phosphate [cytosol] + Spermidine [cytosol]
   Genes: WP_043585862.1 and WP_043586471.1 and WP_043589854.1 and WP_081721996.1

117. Spermidine transport out via proton antiport (periplasm)
   Spermidine [cytosol] + H+ [periplasm] -> H+ [cytosol] + Spermidine [periplasm]

118. L-threonine efflux transport via proton antiport (periplasm)
   L-Threonine [cytosol] + H+ [periplasm] -> H+ [cytosol] + L-Threonine [periplasm]
   Genes: WP_043583677.1 or WP_043589402.1

119. L-threonine reversible transport via proton symport (periplasm)
   H+ [periplasm] + L-Threonine [periplasm] <-> H+ [cytosol] + L-Threonine [cytosol]

Genes: WP_043588355.1, WP_043588357.1, WP_043588359.1, WP_043588361.1, WP_043585745.1, WP_043589845.1, WP_043584985.1, WP_043586841.1, WP_043585210.1, WP_043585212.1, WP_081721721.1, WP_043586230.1, WP_043588924.1, WP_052361489.1, WP_043587715.1, WP_052362315.1, WP_081722146.1, WP_088179315.1, WP_081721939.1, WP_043588891.1, WP_043588892.1, WP_043588893.1, WP_043588895.1, WP_043582571.1, WP_043585208.1, WP_043582342.1, WP_043585988.1, WP_043587644.1, WP_043589402.1, WP_081721877.1, WP_043584236.1, WP_043589309.1, WP_043587960.1, WP_043584478.1, WP_052361767.1, WP_043582157.1, WP_043582792.1, WP_043589734.1, WP_043582433.1, WP_081722157.1, WP_043585862.1, WP_043586471.1, WP_043589854.1, WP_081721996.1, WP_043583677.1

Subsystem: Transport, Inner Membrane